One subsystem of GCA_036503815.1 (dienerlab/2026_strain_course), a genome-scale metabolic model of an organism or community that the file does not name: 18 reactions and 10 genes.

1. diphosphate:D-fructose-6-phosphate 1-phosphotransferase, EC 2.7.1.90
   PPi + D-fructose-6-phosphate → Phosphate + H+ + D-fructose-1,6-bisphosphate  (cytosol)
   Genes: AP027764_1_4341

2. D-fructose-1,6-bisphosphate D-glyceraldehyde-3-phosphate-lyase (glycerone-phosphate-forming), EC 4.1.2.13
   D-fructose-1,6-bisphosphate ⇌ Glycerone-phosphate + Glyceraldehyde3-phosphate  (cytosol)
   Genes: AP027764_1_1706 or AP027764_1_1707 or AP027764_1_507 or AP027764_1_626 or AP027764_1_842

3. Sedoheptulose 1,7-bisphosphate D-glyceraldehyde-3-phosphate-lyase, EC 4.1.2.13
   Sedoheptulose 1,7-bisphosphate ⇌ Glycerone-phosphate + D-Erythrose4-phosphate  (cytosol)
   Genes: AP027764_1_1706 or AP027764_1_1707 or AP027764_1_507 or AP027764_1_626 or AP027764_1_842

4. D-Fructose 1-phosphate D-glyceraldehyde-3-phosphate-lyase, EC 4.1.2.13
   D-fructose-1-phosphate ⇌ Glycerone-phosphate + D-Glyceraldehyde  (cytosol)
   Genes: AP027764_1_1706 or AP027764_1_1707 or AP027764_1_507 or AP027764_1_626 or AP027764_1_842

5. beta-D-fructose-1,6-bisphosphate D-glyceraldehyde-3-phosphate-lyase (glycerone-phosphate-forming), EC 4.1.2.13
   1,6-di-O-phosphonato-beta-D-fructofuranose ⇌ Glycerone-phosphate + Glyceraldehyde3-phosphate  (cytosol)
   Genes: AP027764_1_1706 or AP027764_1_1707 or AP027764_1_507 or AP027764_1_626 or AP027764_1_842

6. D-Fructose 6-phosphate:D-glyceraldehyde-3-phosphate glycolaldehyde transferase, EC 2.2.1.1
   D-fructose-6-phosphate + Glyceraldehyde3-phosphate ⇌ D-Xylulose5-phosphate + D-Erythrose4-phosphate  (cytosol)
   Genes: AP027764_1_1352 or AP027764_1_831

7. D-Ribulose-5-phosphate 3-epimerase, EC 5.1.3.1
   D-Ribulose5-phosphate ⇌ D-Xylulose5-phosphate  (cytosol)
   Genes: AP027764_1_385

8. Sedoheptulose-7-phosphate:D-glyceraldehyde-3-phosphate glycolaldehyde transferase, EC 2.2.1.1
   Glyceraldehyde3-phosphate + Sedoheptulose7-phosphate ⇌ ribose-5-phosphate + D-Xylulose5-phosphate  (cytosol)
   Genes: AP027764_1_1352 or AP027764_1_831

9. D-ribose-5-phosphate aldose-ketose-isomerase, EC 5.3.1.6
   ribose-5-phosphate ⇌ D-Ribulose5-phosphate  (cytosol)
   Genes: AP027764_1_853

10. D-ribose-5-phosphate aldose-ketose-isomerase, EC 5.3.1.6
   alpha-D-Ribose 5-phosphate ⇌ D-Ribulose5-phosphate  (cytosol)
   Genes: AP027764_1_853

11. sedoheptulose-7-phosphate:D-glyceraldehyde-3-phosphate glycolaldehydetransferase, EC 2.2.1.1
   ribose-5-phosphate + Aminofructose 6-phosphate ⇌ Sedoheptulose7-phosphate + Iminoerythrose 4-phosphate  (cytosol)
   Genes: AP027764_1_1352 or AP027764_1_831

12. D-Sedoheptulose-7-phosphate:thiamin diphosphate glycolaldehydetransferase, EC 2.2.1.1
   TPP + Sedoheptulose7-phosphate ⇌ ribose-5-phosphate + 2-(1,2-Dihydroxyethyl)-TPP  (cytosol)
   Genes: AP027764_1_1352 or AP027764_1_831

13. D-xylulose-5-phosphate:thiamin diphosphate glycolaldehydetransferase, EC 2.2.1.1
   TPP + D-Xylulose5-phosphate ⇌ Glyceraldehyde3-phosphate + 2-(1,2-Dihydroxyethyl)-TPP  (cytosol)
   Genes: AP027764_1_1352 or AP027764_1_831

14. Sedoheptulose-7-phosphate:D-glyceraldehyde-3-phosphate glycolaldehyde transferase, EC 2.2.1.1
   Glyceraldehyde3-phosphate + Sedoheptulose7-phosphate ⇌ D-Xylulose5-phosphate + alpha-D-Ribose 5-phosphate  (cytosol)
   Genes: AP027764_1_1352 or AP027764_1_831

15. beta-D-Fructose 6-phosphate:D-glyceraldehyde-3-phosphate glycolaldehyde transferase, EC 2.2.1.1
   Glyceraldehyde3-phosphate + 6-O-phosphonato-beta-D-fructofuranose ⇌ D-Xylulose5-phosphate + D-Erythrose4-phosphate  (cytosol)
   Genes: AP027764_1_1352 or AP027764_1_831

16. sedoheptulose-7-phosphate:D-glyceraldehyde-3-phosphate glycolaldehydetransferase, EC 2.2.1.1
   Aminofructose 6-phosphate + alpha-D-Ribose 5-phosphate ⇌ Sedoheptulose7-phosphate + Iminoerythrose 4-phosphate  (cytosol)
   Genes: AP027764_1_1352 or AP027764_1_831

17. D-Sedoheptulose-7-phosphate:thiamin diphosphate glycolaldehydetransferase, EC 2.2.1.1
   TPP + Sedoheptulose7-phosphate ⇌ 2-(1,2-Dihydroxyethyl)-TPP + alpha-D-Ribose 5-phosphate  (cytosol)
   Genes: AP027764_1_1352 or AP027764_1_831

18. diphosphate:beta-D-fructose-6-phosphate 1-phosphotransferase, EC 2.7.1.90
   PPi + 6-O-phosphonato-beta-D-fructofuranose → Phosphate + H+ + 1,6-di-O-phosphonato-beta-D-fructofuranose  (cytosol)
   Genes: AP027764_1_4341

Subsystem: pentose phosphate pathway (non-oxidative branch) II